One subsystem of AGORA2 Salmonella enterica subsp enterica serovar Enteritidis str 53 407, a genome-scale metabolic model of Salmonella enterica subsp enterica serovar Enteritidis str 53 407, version 2.01: 3 reactions and 10 genes.

1. Superoxide Dismutase, EC 1.15.1.1
   2 H+ + 2 superoxide → Hydrogen peroxide + O2  (cytosol)
   Genes: SEEE3407_RS26745 or (WP_000007299.1 or SEEE3407_RS30220) or (SEEE3407_RS30180 or SEEE3407_RS35835)
   KEGG R00275; MetaNetX MNXR104498

2. hydrogen peroxide reductase (thioredoxin), EC 1.11.1.7
   Hydrogen peroxide + Reduced thioredoxin → 2 H2O + Oxidized thioredoxin  (cytosol)
   Genes: SEEE3407_RS24840
   MetaNetX MNXR84323

3. Hydrogen-Peroxide:Hydrogen-Peroxide Oxidoreductase Ec:1.11.1.6
   2 Hydrogen peroxide → 2 H2O + O2  (cytosol)
   Genes: (WP_000019109.1 or SEEE3407_RS30760 or SEEE3407_RS26475 or WP_000488349.1) or (SEEE3407_RS30760 or WP_000019109.1 or WP_000488349.1 or SEEE3407_RS26475)
   MetaNetX MNXR1045

Subsystem: ROS detoxification